AGORA2 Staphylococcus epidermidis NIHLM057: Fructose and mannose metabolism
Organism: Staphylococcus epidermidis NIHLM057
14 reactions and 25 genes.

1. ATP:erythritol 4-phosphotransferase
   ATP + Erythritol <=> ADP + D-Erythritol 4-phosphate  (cytosol)
   Genes: WP_002446325.1 or HMPREF9989_RS01280

2. D-Fructose 1-Phosphate D-Glyceraldehyde-3-Phosphate-Lyase, EC 4.1.2.13
   D-Fructose 1-phosphate <=> Dihydroxyacetone phosphate + D-Glyceraldehyde  (cytosol)
   Genes: HMPREF9989_RS09680

3. Triokinase, EC 2.7.1.28
   ATP + D-Glyceraldehyde => ADP + Glyceraldehyde 3-phosphate + H+  (cytosol)
   Genes: WP_002496284.1 or HMPREF9989_RS02045 or HMPREF9989_RS00515 or WP_002496140.1

4. Fucokinase, EC 2.7.1.52
   ATP + L-fucose => ADP + L-Fucose 1-phosphate + H+  (cytosol)
   Genes: HMPREF9989_RS00755 or WP_002496168.1

5. Hexokinase (D-Mannose:ATP), EC 2.7.1.1, 2.7.1.7
   ATP + D-Mannose => ADP + H+ + D-Mannose 6-phosphate  (cytosol)

6. Mannose-6-Phosphate Isomerase, EC 5.3.1.8
   D-Mannose 6-phosphate <=> D-Fructose 6-phosphate  (cytosol)
   Genes: (WP_002447815.1 or HMPREF9989_RS05650 or WP_002496624.1) or HMPREF9989_RS09775

7. ADP:D-fructose-6-phosphate 1-phosphotransferase
   ADP + D-Fructose 6-phosphate <=> AMP + D-Fructose 1,6-bisphosphate + H+  (cytosol)
   Genes: HMPREF9989_RS02450 or WP_002496335.1

8. ITP:D-fructose-6-phosphate 1-phosphotransferase
   D-Fructose 6-phosphate + ITP(3-) <=> D-Fructose 1,6-bisphosphate + H+ + IDP(3-)  (cytosol)
   Genes: HMPREF9989_RS09150 or WP_002456016.1 or HMPREF9989_RS09155

9. UTP:D-Fructose-6-Phosphate 1-Phosphotransferase
   D-Fructose 6-phosphate + UTP => D-Fructose 1,6-bisphosphate + H+ + UDP  (cytosol)
   Genes: HMPREF9989_RS09155 or WP_002456016.1 or HMPREF9989_RS09150

10. Phosphomannomutase, EC 5.4.2.8
   D-Mannose 1-phosphate <=> D-Mannose 6-phosphate  (cytosol)
   Genes: HMPREF9989_RS02255

11. salicylaldehyde:NAD+ oxidoreductase
   H2O + NAD+ + Salicylaldehyde <=> 2 H+ + NADH + Salicylic acid, o-Hydroxybenzoic acid  (cytosol)
   Genes: HMPREF9989_RS07390 or WP_002457472.1

12. xylose isomerase, EC 5.3.1.5
   D-glucose <=> D-Fructose  (cytosol)
   Genes: WP_002446052.1 or HMPREF9989_RS04830

13. Hexokinase (D-Fructose:ATP), EC 2.7.1.1, 2.7.1.4
   ATP + D-Fructose => ADP + D-Fructose 6-phosphate + H+  (cytosol)
   Genes: HMPREF9989_RS11865 or WP_002497210.1

14. UTP:D-Tagatose 6-phosphate 1-phosphotransferase
   D-Tagatose 6-phosphate + UTP <=> H+ + D-Tagatose 1,6-biphosphate + UDP  (cytosol)
   Genes: HMPREF9989_RS09155 or HMPREF9989_RS09150 or WP_002456016.1

Genes: HMPREF9989_RS02450, WP_002496335.1, WP_002446325.1, HMPREF9989_RS01280, HMPREF9989_RS09680, HMPREF9989_RS00755, WP_002496168.1, HMPREF9989_RS11865, WP_002497210.1, HMPREF9989_RS09150, WP_002456016.1, HMPREF9989_RS09155, WP_002447815.1, HMPREF9989_RS05650, WP_002496624.1, HMPREF9989_RS09775, HMPREF9989_RS02255, HMPREF9989_RS07390, WP_002457472.1, WP_002496284.1, HMPREF9989_RS02045, HMPREF9989_RS00515, WP_002496140.1, WP_002446052.1, HMPREF9989_RS04830